One subsystem of AGORA2 Streptococcus agalactiae BSU174, a genome-scale metabolic model of Streptococcus agalactiae BSU174, version 2.01: 6 reactions and 6 genes.

reaction | equation | compartment | EC | gene rule | PMID
5-Hydroxy-L-Tryptophan Decarboxy-Lyase | 5-hydroxy-L-tryptophan + H+ => CO2 + Serotonin | cytosol | 4.1.1.28 | SAG0107_RS111555 or WP_000019267.1 | -
5-Hydroxykynurenamine Decarboxy-Lyase | 5-hydroxykynurenine + H+ => 5-Hydroxykynurenamine + CO2 | cytosol | 4.1.1.28 | SAG0107_RS111555 or WP_000019267.1 | -
Acetyl Coenzyme A C-Acetyltransferase | 2 Acetyl-CoA <=> Acetoacetyl-CoA + CoA | cytosol | 2.3.1.9 | SAG0107_RS115950 or (SAG0107_RS115950 or WP_000796107.1) | -
5-(2-Formylethyl)-4,6-dihydroxypicolinate: NADP+ Oxidoreductase | 5-(beta-Formylethyl)-4,6-dihydroxypicolinate + H2O + NADP+ <=> 5-(beta-Carboxyethyl)-4,6-dihydroxypicolinate + 2 H+ + NADPH | cytosol | - | SAG0107_RS118945 or WP_000542442.1 | -
5-(2-Formylethyl)-4,6-dihydroxypicolinate: NAD+ Oxidoreductase | 5-(beta-Formylethyl)-4,6-dihydroxypicolinate + H2O + NAD+ <=> 5-(beta-Carboxyethyl)-4,6-dihydroxypicolinate + 2 H+ + NADH | cytosol | - | WP_000542442.1 or SAG0107_RS118945 | -
L-Tryptophan Decarboxy-Lyase | H+ + L-tryptophan => CO2 + Tryptamine | cytosol | 4.1.1.28 | SAG0107_RS111555 or WP_000019267.1 | -

Subsystem: Tryptophan metabolism